AGORA2 Serratia liquefaciens ATCC 27592: Thiamine metabolism
Organism: Serratia liquefaciens ATCC 27592
11 reactions and 12 genes.

reaction | equation | compartment | EC | gene rule | PMID
4-amino-5-hydroxymethyl-2-methylpyrimidine synthetase | 5-amino-1-(5-phospho-D-ribosyl)imidazole + H2O -> 4-Amino-5-hydroxymethyl-2-methylpyrimidine + glycolaldehyde + 0.5 O2 + phosphate | cytosol | - | g.210587.CDS.4564 | -
hydroxymethylpyrimidine kinase (ATP) | 4-Amino-5-hydroxymethyl-2-methylpyrimidine + ATP -> 4-Amino-2-methyl-5-phosphomethylpyrimidine + ADP + H+ | cytosol | 2.7.1.49 | g.210587.CDS.3149 | -
phosphomethylpyrimidine kinase | 4-Amino-2-methyl-5-phosphomethylpyrimidine + ATP -> 2-Methyl-4-amino-5-hydroxymethylpyrimidine diphosphate + ADP | cytosol | 2.7.4.7 | g.210587.CDS.3149 | -
thiamine-phosphate diphosphorylase | 2-Methyl-4-amino-5-hydroxymethylpyrimidine diphosphate + 4-Methyl-5-(2-phosphoethyl)-thiazole + H+ -> Diphosphate + Thiamin monophosphate | cytosol | 2.5.1.3 | g.210587.CDS.4563 | -
thiamine-phosphate kinase | ATP + Thiamin monophosphate -> ADP + Thiamine diphosphate | cytosol | 2.7.4.16 | g.210587.CDS.1823 | -
Glycine oxidase | Glycine + O2 -> Hydrogen peroxide + Iminoglycine | cytosol | 1.4.3.19 | g.210587.CDS.1556 | -
GLYO1 | Glycine + H2O + O2 -> glyoxylate + Hydrogen peroxide + Ammonium | cytosol | - | g.210587.CDS.1556 | -
thiazole phosphate synthesis | ATP + L-cysteine + 1-deoxy-D-xylulose 5-phosphate + L-tyrosine -> 4-Hydroxy-benzyl alcohol + 4-Methyl-5-(2-phosphoethyl)-thiazole + L-alanine + AMP + CO2 + H2O + H+ + Diphosphate | cytosol | - | g.210587.CDS.4266 and g.210587.CDS.4785 and unknown gene and g.210587.CDS.4541 and g.210587.CDS.4033 and unknown gene | -
thiamine kinase | ATP + Thiamin -> ADP + H+ + Thiamin monophosphate | cytosol | 2.7.1.89 | g.210587.CDS.1840 | -
thiaminase | H2O + Thiamin -> 4-Amino-5-hydroxymethyl-2-methylpyrimidine + 4-Methyl-5-(2-hydroxyethyl)-thiazole + H+ | cytosol | 3.5.99.2 | g.210587.CDS.1374 | -
hydroxyethylthiazole kinase | 4-Methyl-5-(2-hydroxyethyl)-thiazole + ATP -> 4-Methyl-5-(2-phosphoethyl)-thiazole + ADP + H+ | cytosol | 2.7.1.50 | g.210587.CDS.3333 | -

Genes: g.210587.CDS.4564, g.210587.CDS.1556, g.210587.CDS.3333, g.210587.CDS.3149, g.210587.CDS.4266, g.210587.CDS.4785, g.210587.CDS.4541, g.210587.CDS.4033, g.210587.CDS.1840, g.210587.CDS.1374, g.210587.CDS.1823, g.210587.CDS.4563